Cardiolipin Biosynthesis CL(20:2(11Z,14Z)/22:5(7Z,10Z,13Z,16Z,19Z)/16:0/22:5(4Z,7Z,10Z,13Z,16Z)) (SMP0254665)

Organism: Homo sapiens
Category: Metabolite Pathway / Metabolic

Description:
Cardiolipin (CL) is an important component of the inner mitochondrial membrane where it constitutes about 20% of the total lipid composition. It is essential for the optimal function of numerous enzymes that are involved in mitochondrial energy metabolism (Wikipedia). Cardiolipin biosynthesis occurs mainly in the mitochondria, but there also exists an alternative synthesis route for CDP-diacylglycerol that takes place in the endoplasmic reticulum. This second route may supplement this pathway. All membrane-localized enzymes are coloured dark green in the image. First, dihydroxyacetone phosphate (or glycerone phosphate) from glycolysis is used by the cytosolic enzyme glycerol-3-phosphate dehydrogenase [NAD(+)] to synthesize sn-glycerol 3-phosphate. Second, the mitochondrial outer membrane enzyme glycerol-3-phosphate acyltransferase esterifies an acyl-group to the sn-1 position of sn-glycerol 3-phosphate to form 1-acyl-sn-glycerol 3-phosphate (lysophosphatidic acid or LPA). Third, the enzyme 1-acyl-sn-glycerol-3-phosphate acyltransferase converts LPA into phosphatidic acid (PA or 1,2-diacyl-sn-glycerol 3-phosphate) by esterifying an acyl-group to the sn-2 position of the glycerol backbone. PA is then transferred to the inner mitochondrial membrane to continue cardiolipin synthesis. Fourth, magnesium-dependent phosphatidate cytidylyltransferase catalyzes the conversion of PA into CDP-diacylglycerol. Fifth, CDP-diacylglycerol--glycerol-3-phosphate 3-phosphatidyltransferase synthesizes phosphatidylglycerophosphate (PGP). Sixth, phosphatidylglycerophosphatase and protein-tyrosine phosphatase dephosphorylates PGP to form phosphatidylglycerol (PG). Last, cardiolipin synthase catalyzes the synthesis of cardiolipin by transferring a phosphatidyl group from a second CDP-diacylglycerol to PG. It requires a divalent metal cation cofactor.

Proteins:
Glycerol-3-phosphate dehydrogenase [NAD(+)], cytoplasmic (GPD1, P21695); 1-Acyl-sn-glycerol-3-phosphate acyltransferase epsilon (AGPAT5, Q9NUQ2); Phosphatidate cytidylyltransferase 2 (CDS2, O95674); CDP-diacylglycerol--glycerol-3-phosphate 3-phosphatidyltransferase, mitochondrial (PGS1, Q32NB8); Phosphatidylglycerophosphatase and protein-tyrosine phosphatase 1 (PTPMT1, Q8WUK0); Cardiolipin synthase (CRLS1, Q9UJA2); Glycerol-3-phosphate acyltransferase

Genes in the diagram:
GPAM

Metabolites:
CDP-DG(16:0/22:5(4Z,7Z,10Z,13Z,16Z)); Clupanodonoyl-CoA; Coenzyme A; Cytidine monophosphate; Cytidine triphosphate; Dihydroxyacetone phosphate; Eicosadienoyl-CoA; Glycerol 3-phosphate; Hydrogen Ion; LysoPA(20:2(11Z,14Z)/0:0); NAD; NADH; PA(20:2(11Z,14Z)/22:5(7Z,10Z,13Z,16Z,19Z)); PG(16:0/16:0); Phosphate; Pyrophosphate; Water

Reactions among these elements:
1. Dihydroxyacetone phosphate + NADH => Glycerol 3-phosphate + NAD; catalyst: Glycerol-3-phosphate dehydrogenase [NAD(+)], cytoplasmic (GPD1)
2. Eicosadienoyl-CoA + Glycerol 3-phosphate => Coenzyme A + LysoPA(20:2(11Z,14Z)/0:0); catalyst: Glycerol-3-phosphate acyltransferase (GPAM)
3. LysoPA(20:2(11Z,14Z)/0:0) + Clupanodonoyl-CoA => Coenzyme A + PA(20:2(11Z,14Z)/22:5(7Z,10Z,13Z,16Z,19Z)); catalyst: 1-Acyl-sn-glycerol-3-phosphate acyltransferase epsilon

References:
PMID 16678169, PMID 21173190, PMID 22409430, PMID 16460752, PMID 24549054, PMID 7772607, PMID 14702039, PMID 17974005